KBase model GCF_000828475.1: Porphyrin and chlorophyll metabolism
Organism: Methyloceanibacter caenitepidi
34 reactions and 24 genes.
The model file names no subsystems; reactions are grouped by the subsystem or pathway that their identifiers have in BiGG, VMH, KEGG or MetaCyc, so a group may be only a fragment of its pathway.

reaction | equation | compartment | EC | gene rule | PMID
rxn03384_c0: Uroporphyrinogen I carboxy-lyase | 4 H+ + UroporphyrinogenI ⇌ 4 CO2 + CoproporphyrinogenI | cytosol | 4.1.1.37 | GL4_RS01580 | -
rxn02775_c0: S-Adenosyl-L-methionine:precorrin-4 C20-methyltransferase | S-Adenosyl-L-methionine + Precorrin 2 ⇌ S-Adenosyl-homocysteine + H+ + Precorrin 3A | cytosol | 2.1.1.130 | GL4_RS01965 | -
rxn04048_c0: cobalt-precorrin-4 methyltransferase | S-Adenosyl-L-methionine + Cobalt-precorrin 4 ⇌ S-Adenosyl-homocysteine + H+ + Cobalt-precorrin 5 | cytosol | 2.1.1.133 | GL4_RS01945 | -
rxn03514_c0: S-adenosyl-L-methionine:precorrin-4 C11 methyltransferase | S-Adenosyl-L-methionine + Precorrin 4 ⇌ S-Adenosyl-homocysteine + H+ + Precorrin 5 | cytosol | 2.1.1.133 | GL4_RS01945 | -
rxn03513_c0: S-Adenosyl-L-methionine:precorrin-3B C17-methyltransferase | S-Adenosyl-L-methionine + Precorrin 3B ⇌ S-Adenosyl-homocysteine + 2 H+ + Precorrin 4 | cytosol | 2.1.1.131 | GL4_RS01960 | -
rxn04047_c0: precorrin-3B C17-methyltransferase | S-Adenosyl-L-methionine + Cobalt-precorrin 3 ⇌ S-Adenosyl-homocysteine + Cobalt-precorrin 4 | cytosol | 2.1.1.131 | GL4_RS01960 | -
rxn00029_c0: 5-aminolevulinate hydro-lyase (adding 5-aminolevulinate and cyclizing; porphobilinogen-forming) | 2 5-Aminolevulinate → 2 H2O + H+ + Porphobilinogen | cytosol | 4.2.1.24 | GL4_RS09495 | -
rxn00060_c0: porphobilinogen:(4-[2-carboxyethyl]-3-[carboxymethyl]pyrrol-2-yl)methyltransferase (hydrolysing) | H2O + 4 Porphobilinogen → 4 NH3 + Hydroxymethylbilane | cytosol | 2.5.1.61, 4.3.1.8 | GL4_RS01830 | -
rxn02264_c0: Hydroxymethylbilane hydro-lyase(cyclizing) | Hydroxymethylbilane ⇌ H2O + UroporphyrinogenIII | cytosol | 4.2.1.75 | GL4_RS01835 | -
rxn02288_c0: Uroporphyrinogen-III carboxy-lyase | 4 H+ + UroporphyrinogenIII ⇌ 4 CO2 + CoproporphyrinogenIII | cytosol | 4.1.1.37 | GL4_RS01580 | -
rxn02303_c0: Coproporphyrinogen:oxygen oxidoreductase(decarboxylating) | O2 + 2 H+ + CoproporphyrinogenIII ⇌ 2 H2O + 2 CO2 + ProtoporphyrinogenIX | cytosol | 1.3.3.3 | GL4_RS13190 | -
rxn04385_c0: L-threonine-O-3-phosphate carboxy-lyase | H+ + L-Threonine phosphate → CO2 + (R)-1-Aminopropan-2-yl phosphate | cytosol | 4.1.1.81 | GL4_RS02020 | -
rxn04384_c0: adenosylcobyric acid:(R)-1-aminopropan-2-yl phosphate ligase | ATP + (R)-1-Aminopropan-2-yl phosphate + Adenosylcobyric acid ⇌ ADP + Phosphate + H+ + Adenosyl cobinamide phosphate | cytosol | 6.3.1.10 | GL4_RS02015 | -
rxn03536_c0: Adenosyl cobinamide kinase | ATP + Adenosyl cobinamide ⇌ ADP + H+ + Adenosyl cobinamide phosphate | cytosol | 2.7.1.156 | GL4_RS02000 | -
rxn03537_c0: Adenosyl cobinamide phosphate guanyltransferase | GTP + Adenosyl cobinamide phosphate ⇌ PPi + H+ + Adenosylcobinamide-GDP | cytosol | 2.7.7.62 | GL4_RS02000 | -
rxn03538_c0: Adenosylcobalamin 5'-phosphate synthase | alpha-Ribazole + Adenosylcobinamide-GDP ⇌ H+ + GMP + Calomide | cytosol | 2.7.8.26 | GL4_RS01925 | -
rxn04413_c0: rxn04413 | GTP + Adenosyl cobinamide ⇌ GDP + H+ + Adenosyl cobinamide phosphate | cytosol | 2.7.1.156 | GL4_RS02000 | -
rxn01629_c0: (S)-4-Amino-5-oxopentanoate 4,5-aminomutase | 5-Aminolevulinate ⇌ L-Glutamate1-semialdehyde | cytosol | 5.4.3.8 | GL4_RS01070 | -
rxn04052_c0: precorrin-8X methylmutase | 2 H+ + Cobalt-precorrin 8 ⇌ Cobyrinate | cytosol | 5.4.1.2, 5.4.99.60 | GL4_RS01970 | -
rxn10476_c0: hydrogenobyrinic-acid-a,c-diamide:cobalt cobalt-ligase (ADP-forming) | H2O + ATP + Co2+ + Hydrogenobyrinate diamide ⇌ ADP + Phosphate + 2 H+ + Cob(II)yrinate diamide | cytosol | 6.6.1.2 | GL4_RS15990 or GL4_RS15995 | -
rxn11650_c0: cob(II)yrinic acid-a,c-diamide:FMN oxidoreductase | FMNH2 + 2 Cob(II)yrinate diamide ⇌ FMN + 3 H+ + 2 Cob(I)yrinate diamide | cytosol | 1.16.8.1 | GL4_RS13005 | -
rxn03535_c0: ATP:cob(I)yrinic acid-a,c-diamide Cobeta-adenosyltransferase | ATP + H+ + Cob(I)yrinate diamide ⇌ Triphosphate + Adenosyl cobyrinate diamide | cytosol | 2.5.1.17 | GL4_RS02005 | -
rxn05029_c0: ATP:cobinamide Cobeta-adenosyltransferase | ATP + H+ + Cobinamide ⇌ Triphosphate + Adenosyl cobinamide | cytosol | 2.5.1.17 | GL4_RS02005 | -
rxn05054_c0: adenosylcobyric acid:(R)-1-aminopropan-2-ol ligase (ADP-forming) | ATP + 1-Aminopropan-2-ol + Adenosylcobyric acid ⇌ ADP + Phosphate + H+ + Adenosyl cobinamide | cytosol | 6.3.1.10 | GL4_RS02015 | -
rxn03540_c0: adenosylcobyric acid synthase (glutamine-hydrolysing) | 4 H2O + 4 ATP + 4 L-Glutamine + Adenosyl cobyrinate diamide ⇌ 4 ADP + 4 Phosphate + 4 L-Glutamate + 4 H+ + Adenosylcobyric acid | cytosol | 6.3.5.10 | GL4_RS02010 | -
rxn06937_c0: L-Glutamate:tRNA(Glu) ligase (AMP-forming) | ATP + L-Glutamate + tRNA-Glu → PPi + AMP + H+ + L-Glutamyl-tRNA-Glu | cytosol | 6.1.1.17, 6.1.1.24 | GL4_RS10205 | -
rxn00056_c0: Fe(II):oxygen oxidoreductase | O2 + 4 H+ + 4 Fe2+ ⇌ 2 H2O + 4 fe3 | cytosol | 1.16.3.1 | GL4_RS05775 | -
rxn02897_c0: Nicotinate-nucleotide:dimethylbenzimidazole phospho-D-ribosyltransferase | Nicotinate ribonucleotide + Dimethylbenzimidazole ⇌ H+ + Niacin + alpha-Ribazole 5'-phosphate | cytosol | 2.4.2.21 | GL4_RS01930 | -
rxn03150_c0: alpha-ribazole 5-phosphate phosphatase | H2O + alpha-Ribazole 5'-phosphate → Phosphate + alpha-Ribazole | cytosol | 3.1.3.73 | - | -
rxn03512_c0: Precorrin 8X 11,12-methylmutase | 3 H+ + Precorrin 8 ⇌ Hydrogenobyrinate | cytosol | 5.4.1.2, 5.4.99.61 | GL4_RS01970 | -
rxn00224_c0: protoheme ferro-lyase (protoporphyrin-forming) | Protoporphyrin + Fe2+ ⇌ Heme + 2 H+ | cytosol | 4.99.1.1 | GL4_RS15235 | -
rxn08707_c0: protoheme IX farnesyltransferase | H2O + Heme + Farnesyldiphosphate ⇌ PPi + H+ + hemeO | cytosol | 2.5.1.- | GL4_RS04765 | -
rxn02774_c0: S-Adenosyl-L-methionine:uroporphyrin-III C-methyltransferase | NAD + Precorrin 2 → NADH + 2 H+ + Sirohydrochlorin | cytosol | 1.3.1.76 | - | -
rxn02056_c0: S-Adenosyl-L-methionine:uroporphyrin-III C-methyltransferase | Sirohydrochlorin + Fe2+ → 2 H+ + Siroheme | cytosol | 4.99.1.4 | - | -

Genes: GL4_RS01580, GL4_RS01945, GL4_RS02015, GL4_RS01965, GL4_RS01830, GL4_RS01835, GL4_RS02005, GL4_RS10205, GL4_RS09495, GL4_RS02020, GL4_RS02000, GL4_RS01070, GL4_RS02010, GL4_RS01970, GL4_RS04765, GL4_RS15990, GL4_RS15995, GL4_RS13005, GL4_RS13190, GL4_RS01925, GL4_RS01960, GL4_RS05775, GL4_RS01930, GL4_RS15235